BU (cumbof/muODE): D-sorbitol degradation I
Organism: an organism or community that the file does not name
3 reactions and 1 gene.

1. ATP:D-fructose 6-phosphotransferase, EC 2.7.1.1, 2.7.1.2
   ATP + D-Fructose -> H+ + ADP + D-fructose-6-phosphate  (cytosol)
   Genes: CP102263_1_436
   KEGG R00760; MetaNetX MNXR106668

2. ATP:D-fructose 6-phosphotransferase, EC 2.7.1.1, 2.7.1.2
   ATP + D-Fructose -> H+ + ADP + 6-O-phosphonato-beta-D-fructofuranose  (cytosol)
   Genes: CP102263_1_436

3. ATP:D-fructose 6-phosphotransferase, EC 2.7.1.1, 2.7.1.2
   ATP + FRUCTOSE -> H+ + ADP + 6-O-phosphonato-beta-D-fructofuranose  (cytosol)
   Genes: CP102263_1_436